One subsystem of 2420308.3 (emmamglass/PATHGENN), a genome-scale metabolic model of Streptococcus sp. FDAARGOS_520: 14 reactions and 6 genes.
The model file names no subsystems; reactions are grouped by the subsystem or pathway that their identifiers have in BiGG, VMH, KEGG or MetaCyc, so a group may be only a fragment of its pathway.
Identifiers like sag:SAG1744 are KEGG genes, often of other species, which seem to stand in for this genome's matching genes.

1. rxn04673, EC 2.5.1.-
   1-4-Dihydroxy-2-naphthoate + Phytyl diphosphate => Demethylphylloquinone + CO2 + PPi + 2 H+  (cytosol)
   Genes: sag:SAG1744

2. rxn04674, EC 2.1.1.163
   S-Adenosyl-L-methionine + Demethylphylloquinone => Vitamin K1 + S-Adenosyl-homocysteine + H+  (cytosol)
   Genes: sab:SAB0036

3. R08774, EC 2.1.1.201
   2-Polyprenyl-6-methoxy-1,4-benzoquinone + S-Adenosyl-L-methionine <=> 2-Polyprenyl-3-methyl-6-methoxy-1,4-benzoquinone + S-Adenosyl-homocysteine + H+  (cytosol)
   Genes: sab:SAB0036

4. S-Adenosyl-L-Methione:Demethylmenaquinone Methyltransferase, EC 2.1.1.163
   S-Adenosyl-L-methionine + 2dmmq7 <=> S-Adenosyl-homocysteine + H+ + mql7  (cytosol)
   Genes: sab:SAB0036

5. S-adenosyl-L-methione:demethylmenaquinol methyltransferase, EC 2.1.1.163
   Demethylmenaquinol + S-Adenosyl-L-methionine <=> S-Adenosyl-homocysteine + H+ + Menaquinol  (cytosol)
   Genes: sab:SAB0036

6. R05614, EC 2.1.1.64
   2-Octaprenyl-3-methyl-5-hydroxy-6-methoxy-1,4-benzoquinone + S-Adenosyl-L-methionine <=> Ubiquinone-8 + S-Adenosyl-homocysteine + 3 H+  (cytosol)
   Genes: vbh:CMV30_13695

7. S-Adenosyl-L-Methionine:3-(All-Trans-Octaprenyl)Benzene-1,2-Diol 2-O-Methyltransferase, EC 2.1.1.222
   2-Octaprenyl-6-hydroxyphenol + S-Adenosyl-L-methionine <=> 2-Octaprenyl-6-methoxyphenol + S-Adenosyl-homocysteine + H+  (cytosol)
   Genes: vbh:CMV30_13695

8. S-Adenosyl-L-Methionine:3-Polyprenylcatechol 1-O-Methyltransferase;, EC 2.1.1.-, 2.1.1.222
   3-Polyprenylcatechol + S-Adenosyl-L-methionine <=> 2-Polyprenyl-6-methoxyphenol + S-Adenosyl-homocysteine + H+  (cytosol)
   Genes: vbh:CMV30_13695

9. R08781, EC 2.1.1.114, 2.1.1.64
   2-Polyprenyl-3-methyl-5-hydroxy-6-methoxy-1,4-benzoquinone + S-Adenosyl-L-methionine <=> S-Adenosyl-homocysteine + Q  (cytosol)
   Genes: vbh:CMV30_13695

10. Nadh:Menaquinone Oxidoreductase, EC 1.6.5.2
   mql7 + NADH + H+ <=> Menaquinol + NAD  (cytosol)
   Genes: apak:AP3564_02830

11. rxn03397_c, EC 2.1.1.201
   2-Octaprenyl-6-methoxy-1,4-benzoquinone + S-Adenosyl-L-methionine => 2-Octaprenyl-3-methyl-6-methoxy-1,4-benzoquinone + S-Adenosyl-homocysteine + H+  (cytosol)
   Genes: sab:SAB0036

12. Tyrosine Transaminase, EC 2.6.1.1, 2.6.1.5, 2.6.1.57
   L-Tyrosine + 2-Oxoglutarate <=> p-hydroxyphenylpyruvate + L-Glutamate  (cytosol)
   Genes: mdv:C5Q96_00430

13. RXN-2562, EC 2.1.1.95
   delta-Tocopherol + S-Adenosyl-L-methionine => beta-Tocopherol + S-Adenosyl-homocysteine + H+  (cytosol)
   Genes: mmt:Metme_4393

14. S-adenosyl-L-methionine:gamma-tocopherol 5-O-methyltransferase, EC 2.1.1.95
   gamma-Tocopherol + S-Adenosyl-L-methionine => Vitamin E + S-Adenosyl-homocysteine + H+  (cytosol)
   Genes: mmt:Metme_4393

Subsystem: Ubiquinone and other terpenoid-quinone biosynthesis